Cardiolipin Biosynthesis CL(i-12:0/17:0/18:0/25:0) (SMP0665158)

Organism: Rattus norvegicus
Category: Metabolite Pathway / Metabolic
Propagated by homology from SMP0224649

Description
Cardiolipin (CL) is an important component of the inner mitochondrial membrane where it constitutes about 20% of the total lipid composition. It is essential for the optimal function of numerous enzymes that are involved in mitochondrial energy metabolism (Wikipedia). Cardiolipin biosynthesis occurs mainly in the mitochondria, but there also exists an alternative synthesis route for CDP-diacylglycerol that takes place in the endoplasmic reticulum. This second route may supplement this pathway. All membrane-localized enzymes are coloured dark green in the image. First, dihydroxyacetone phosphate (or glycerone phosphate) from glycolysis is used by the cytosolic enzyme glycerol-3-phosphate dehydrogenase [NAD(+)] to synthesize sn-glycerol 3-phosphate. Second, the mitochondrial outer membrane enzyme glycerol-3-phosphate acyltransferase esterifies an acyl-group to the sn-1 position of sn-glycerol 3-phosphate to form 1-acyl-sn-glycerol 3-phosphate (lysophosphatidic acid or LPA). Third, the enzyme 1-acyl-sn-glycerol-3-phosphate acyltransferase converts LPA into phosphatidic acid (PA or 1,2-diacyl-sn-glycerol 3-phosphate) by esterifying an acyl-group to the sn-2 position of the glycerol backbone. PA is then transferred to the inner mitochondrial membrane to continue cardiolipin synthesis. Fourth, magnesium-dependent phosphatidate cytidylyltransferase catalyzes the conversion of PA into CDP-diacylglycerol. Fifth, CDP-diacylglycerol--glycerol-3-phosphate 3-phosphatidyltransferase synthesizes phosphatidylglycerophosphate (PGP). Sixth, phosphatidylglycerophosphatase and protein-tyrosine phosphatase dephosphorylates PGP to form phosphatidylglycerol (PG). Last, cardiolipin synthase catalyzes the synthesis of cardiolipin by transferring a phosphatidyl group from a second CDP-diacylglycerol to PG. It requires a divalent metal cation cofactor.

References
PMID 15057822, PMID 22673903, PMID 15489334, PMID 15632090